iCN718 strain model 497978.4: Nicotinate and nicotinamide metabolism
Organism: Acinetobacter baumannii strain 497978.4
18 reactions and 16 genes.

reaction | equation | compartment | EC | gene rule | PMID
ASPO5: L-aspartate oxidase | L-Aspartate + Fumarate → H+ + Iminoaspartate + Succinate | cytosol | 1.5.99 | ABAYE0935 | -
QULNS: Quinolinate synthase | Dihydroxyacetone phosphate + Iminoaspartate → 2 H2O + Phosphate + Quinolinate | cytosol | 2.5.1.72 | ABAYE3104 | -
NNDPR: Nicotinate-nucleotide diphosphorylase (carboxylating) | 2 H+ + 5-Phospho-alpha-D-ribose 1-diphosphate + Quinolinate → CO2 + Nicotinate D-ribonucleotide + Diphosphate | cytosol | 2.4.2.19 | ABAYE3823 | -
NT5C: 5'-nucleotidase | H2O + Nicotinate D-ribonucleotide → Nicotinate D-ribonucleoside + Phosphate | cytosol | 3.1.3.-, 3.1.3.5 | ABAYE1047 or ABAYE1886 | -
NAPRT: NAPRTase (rev) | Nicotinate D-ribonucleotide + Diphosphate → H+ + Nicotinate + 5-Phospho-alpha-D-ribose 1-diphosphate | cytosol | 2.4.2.11 | ABAYE0102 | -
NNATr: Nicotinate-nucleotide adenylyltransferase | ATP C10H12N5O13P3 + H+ + Nicotinate D-ribonucleotide → Deamino-NAD+ + Diphosphate | cytosol | 2.7.7.1, 2.7.7.18 | ABAYE0916 or ABAYE0916 | -
NADS2: Nicotinate-mononucleotide adenylyltransferase | ATP C10H12N5O13P3 + Deamino-NAD+ + L-Glutamine + H2O → AMP C10H12N5O7P + L-Glutamate + H+ + Nicotinamide adenine dinucleotide + Diphosphate | cytosol | 6.3.5.1 | ABAYE2955 | -
DNADDP: Deamino-NAD+ nucleotidohydrolase | Deamino-NAD+ + H2O ⇌ AMP C10H12N5O7P + 2 H+ + Nicotinate D-ribonucleotide | cytosol | 3.6.1.22, 3.6.1.9 | ABAYE2666 | -
ASPO2: L-aspartate oxidase | L-Aspartate + Nicotinamide adenine dinucleotide ⇌ 2 H+ + Iminoaspartate + Nicotinamide adenine dinucleotide - reduced | cytosol | 1.4.1.21 | ABAYE2838 | -
ASPO2y: L-aspartate oxidase | L-Aspartate + Nicotinamide adenine dinucleotide phosphate ⇌ 2 H+ + Iminoaspartate + Nicotinamide adenine dinucleotide phosphate - reduced | cytosol | 1.4.1.21 | ABAYE2838 | -
ASPO6: L-aspartate oxidase | L-Aspartate + O2 → Hydrogen peroxide + H+ + Iminoaspartate | cytosol | 1.4.3.16 | ABAYE0935 | -
NNAM: Nicotinamidase | H2O + Nicotinamide → Nicotinate + Ammonium | cytosol | 3.5.1.19 | ABAYE0059 | -
NADK: NAD kinase | ATP C10H12N5O13P3 + Nicotinamide adenine dinucleotide → ADP C10H12N5O10P2 + H+ + Nicotinamide adenine dinucleotide phosphate | cytosol | 2.7.1.23 | ABAYE1199 | -
THD2: NAD(P) transhydrogenase | 2 H+ [extracellular space] + Nicotinamide adenine dinucleotide - reduced [cytosol] + Nicotinamide adenine dinucleotide phosphate [cytosol] → 2 H+ [cytosol] + Nicotinamide adenine dinucleotide [cytosol] + Nicotinamide adenine dinucleotide phosphate - reduced [cytosol] | several | 1.6.1.1 | ABAYE1147 | -
NADDP: NAD diphosphatase | H2O + Nicotinamide adenine dinucleotide → AMP C10H12N5O7P + 2 H+ + NMN C11H14N2O8P | cytosol | 3.6.1.22, 3.6.1.9 | ABAYE2666 | -
NMNHYD: Nicotinamide ribonucleotide phosphohydrolase | H2O + NMN C11H14N2O8P → Phosphate + N Ribosylnicotinamide C11H15N2O5 | cytosol | 3.1.3.-, 3.1.3.5 | ABAYE1047 or ABAYE1886 | -
NMNAT: Nicotinamide-nucleotide adenylyltransferase | ATP C10H12N5O13P3 + H+ + NMN C11H14N2O8P → Nicotinamide adenine dinucleotide + Diphosphate | cytosol | 2.7.7.1, 2.7.7.18 | ABAYE0916 or ABAYE0916 | -
THD1 | Nicotinamide adenine dinucleotide - reduced + Nicotinamide adenine dinucleotide phosphate → H+ + Nicotinamide adenine dinucleotide + Nicotinamide adenine dinucleotide phosphate - reduced | cytosol | - | ABAYE3191 and ABAYE3192 and ABAYE3193 | - Closed in the default model.